A KEGG organism pathway
Organism: Myxococcus virescens (Prokaryotes > Bacteria > Myxococcota > Myxococcus)
The steps and any description are KEGG's general ones. This genome's genes are matched to them by orthology.
Only part of this genome's gene assignments is listed here. (part 3 of 4)

[Further reactions]
- (R)-Mevalonate <=> (R)-5-Phosphomevalonate. ATP + (R)-Mevalonate <=> ADP + (R)-5-Phosphomevalonate (R02245, EC 2.7.1.36). Catalysed by mevalonate kinase: mvk (ACN6A1_05975), mvk (ACN6A1_11605).
- Isopentenyl diphosphate <=> Dimethylallyl diphosphate (R01123, EC 5.3.3.2). Catalysed by isopentenyl-diphosphate Delta-isomerase: fni (ACN6A1_05965), fni (ACN6A1_11595).
- Isochorismate <=> 2-Succinyl-5-enolpyruvyl-6-hydroxy-3-cyclohexene-1-carboxylate. Isochorismate + 2-Oxoglutarate <=> 2-Succinyl-5-enolpyruvyl-6-hydroxy-3-cyclohexene-1-carboxylate + CO2 (R08165, EC 2.2.1.9). Catalysed by 2-succinyl-5-enolpyruvyl-6-hydroxy-3-cyclohexene-1-carboxylate synthase: menD (ACN6A1_18785).
- (1R,6R)-6-Hydroxy-2-succinylcyclohexa-2,4-diene-1-carboxylate <=> 2-Succinylbenzoate. 2-Succinylbenzoate + H2O <=> (1R,6R)-6-Hydroxy-2-succinylcyclohexa-2,4-diene-1-carboxylate (R04031, EC 4.2.1.113). Catalysed by o-succinylbenzoate synthase: menC (ACN6A1_18770).
- 2-Succinylbenzoate <=> 2-Succinylbenzoyl-CoA. ATP + 2-Succinylbenzoate + CoA <=> AMP + Diphosphate + 2-Succinylbenzoyl-CoA (R04030, EC 6.2.1.26). Catalysed by o-succinylbenzoate---CoA ligase: menE (ACN6A1_18765).
- L-2-Aminoadipate <=> 2-Oxoadipate. L-2-Aminoadipate + 2-Oxoglutarate <=> 2-Oxoadipate + L-Glutamate (R01939, EC 2.6.1.39). Catalysed by 2-aminoadipate transaminase: ACN6A1_35570.
- 2-Phosphoglycolate <=> Glycolate. 2-Phosphoglycolate + H2O <=> Glycolate + Orthophosphate (R01334, EC 3.1.3.18). Catalysed by phosphoglycolate phosphatase: ACN6A1_02355.
- Glyoxylate + L-Glutamate <=> 2-Oxoglutarate + Glycine. Glycine + 2-Oxoglutarate <=> Glyoxylate + L-Glutamate (R00372, EC 2.6.1.-). Catalysed by 2-aminoadipate transaminase: ACN6A1_35570.
- Glyoxylate <=> Glycine. L-Alanine + Glyoxylate <=> Pyruvate + Glycine (R00369, EC 2.6.1.-). Catalysed by 2-aminoadipate transaminase: ACN6A1_35570.
- Malonyl-[acp] methyl ester <=> 3-Ketoglutaryl-[acp] methyl ester. Malonyl-[acp] methyl ester + Malonyl-[acyl-carrier protein] <=> 3-Ketoglutaryl-[acp] methyl ester + CO2 + Acyl-carrier protein (R10115, EC 2.3.1.179, 2.3.1.41). Catalysed by 3-oxoacyl-[acyl-carrier-protein] synthase I: ACN6A1_27930; 3-oxoacyl-[acyl-carrier-protein] synthase II: fabF.
- Glutaryl-[acp] methyl ester <=> 3-Ketopimeloyl-[acp] methyl ester. Glutaryl-[acp] methyl ester + Malonyl-[acyl-carrier protein] <=> 3-Ketopimeloyl-[acp] methyl ester + CO2 + Acyl-carrier protein (R10119, EC 2.3.1.179, 2.3.1.41). Catalysed by 3-oxoacyl-[acyl-carrier-protein] synthase I: ACN6A1_27930; 3-oxoacyl-[acyl-carrier-protein] synthase II: fabF.
- alpha-D-Ribose 1-phosphate <=> D-Ribose 1,5-bisphosphate. alpha-D-Ribose 1-phosphate + ATP <=> D-Ribose 1,5-bisphosphate + ADP (R13089, EC 2.7.1.239). Catalysed by alpha-D-ribose-1-phosphate 5-kinase (ATP): ACN6A1_32915.
- GTP <=> 2,5-Diamino-6-(5-phospho-D-ribosylamino)pyrimidin-4(3H)-one. GTP + 4 H2O <=> Formate + 2,5-Diamino-6-(5-phospho-D-ribosylamino)pyrimidin-4(3H)-one + 2 Orthophosphate (R00425, EC 3.5.4.25). Catalysed by 3,4-dihydroxy 2-butanone 4-phosphate synthase / GTP cyclohydrolase II: ribA (ACN6A1_15500), ribB (ACN6A1_19365).
- 2,5-Diamino-6-(5-phospho-D-ribosylamino)pyrimidin-4(3H)-one <=> 5-Amino-6-(5'-phosphoribosylamino)uracil. 2,5-Diamino-6-(5-phospho-D-ribosylamino)pyrimidin-4(3H)-one + H2O <=> 5-Amino-6-(5'-phosphoribosylamino)uracil + Ammonia (R03459, EC 3.5.4.26). Catalysed by diaminohydroxyphosphoribosylaminopyrimidine deaminase / 5-amino-6-(5-phosphoribosylamino)uracil reductase: ribD (ACN6A1_12770).
- 5-Amino-6-(5'-phosphoribosylamino)uracil <=> 5-Amino-6-(5'-phospho-D-ribitylamino)uracil. 5-Amino-6-(5'-phospho-D-ribitylamino)uracil + NADP+ <=> 5-Amino-6-(5'-phosphoribosylamino)uracil + NADPH + H+ (R03458, EC 1.1.1.193). Catalysed by diaminohydroxyphosphoribosylaminopyrimidine deaminase / 5-amino-6-(5-phosphoribosylamino)uracil reductase: ribD.
- D-Ribulose 5-phosphate <=> L-3,4-Dihydroxybutan-2-one 4-phosphate. D-Ribulose 5-phosphate <=> L-3,4-Dihydroxybutan-2-one 4-phosphate + Formate (R07281, EC 4.1.99.12). Catalysed by 3,4-dihydroxy 2-butanone 4-phosphate synthase / GTP cyclohydrolase II: ribA, ribB.
- 5-Amino-6-(1-D-ribitylamino)uracil + L-3,4-Dihydroxybutan-2-one 4-phosphate <=> 6,7-Dimethyl-8-(D-ribityl)lumazine. 5-Amino-6-(1-D-ribitylamino)uracil + L-3,4-Dihydroxybutan-2-one 4-phosphate <=> 6,7-Dimethyl-8-(D-ribityl)lumazine + 2 H2O + Orthophosphate (R04457, EC 2.5.1.78). Catalysed by 6,7-dimethyl-8-ribityllumazine synthase: ribH (ACN6A1_12780).
- Aminoimidazole ribotide <=> 4-Amino-2-methyl-5-(phosphooxymethyl)pyrimidine. Aminoimidazole ribotide + S-Adenosyl-L-methionine <=> 4-Amino-2-methyl-5-(phosphooxymethyl)pyrimidine + 5'-Deoxyadenosine + L-Methionine + Formate + CO (R03472, EC 4.1.99.17). Catalysed by phosphomethylpyrimidine synthase: thiC (ACN6A1_15390).
- Thiamin monophosphate <=> Thiamin diphosphate. ATP + Thiamin monophosphate <=> ADP + Thiamin diphosphate (R00617, EC 2.7.4.16). Catalysed by thiamine-monophosphate kinase: thiL (ACN6A1_03175).
- N1-(5-Phospho-alpha-D-ribosyl)-5,6-dimethylbenzimidazole <=> alpha-Ribazole. N1-(5-Phospho-alpha-D-ribosyl)-5,6-dimethylbenzimidazole + H2O <=> alpha-Ribazole + Orthophosphate (R04594, EC 3.1.3.73). Catalysed by ribonuclease H / adenosylcobalamin/alpha-ribazole phosphatase: ACN6A1_08245.
- (Z)-But-2-ene-1,2,3-tricarboxylate <=> (2S,3R)-3-Hydroxybutane-1,2,3-tricarboxylate. (2S,3R)-3-Hydroxybutane-1,2,3-tricarboxylate <=> (Z)-But-2-ene-1,2,3-tricarboxylate + H2O (R04425, EC 4.2.1.99). Catalysed by aconitate hydratase A / 2-methylisocitrate dehydratase: acnA.
- (2S,3R)-3-Hydroxybutane-1,2,3-tricarboxylate <=> Succinate. (2S,3R)-3-Hydroxybutane-1,2,3-tricarboxylate <=> Pyruvate + Succinate (R00409, EC 4.1.3.30). Catalysed by isocitrate/methylisocitrate lyase: aceA.
- Oxaloacetate <=> L-Aspartate. L-Aspartate + 2-Oxoglutarate <=> Oxaloacetate + L-Glutamate (R00355, EC 2.6.1.1). Catalysed by aspartate aminotransferase: ACN6A1_34035.
- L-Glutamate <=> N-Acetyl-L-glutamate. Acetyl-CoA + L-Glutamate <=> CoA + N-Acetyl-L-glutamate (R00259, EC 2.3.1.1). Catalysed by amino-acid N-acetyltransferase: arsN2 (ACN6A1_28020).
- N-Acetyl-L-glutamate <=> N-Acetyl-L-glutamate 5-phosphate. ATP + N-Acetyl-L-glutamate <=> ADP + N-Acetyl-L-glutamate 5-phosphate (R02649, EC 2.7.2.8). Catalysed by acetylglutamate kinase: argB (ACN6A1_11150).
- Indoleglycerol phosphate <=> Indole. Indoleglycerol phosphate <=> Indole + D-Glyceraldehyde 3-phosphate (R02340, EC 4.2.1.20). Catalysed by tryptophan synthase alpha chain: trpA (ACN6A1_06570).
- Pantetheine 4'-phosphate <=> Dephospho-CoA. ATP + Pantetheine 4'-phosphate <=> Diphosphate + Dephospho-CoA (R03035, EC 2.7.7.3). Catalysed by pantetheine-phosphate adenylyltransferase: coaD (ACN6A1_09925), coaD (ACN6A1_19485).
- 5-O-(1-Carboxyvinyl)-3-phosphoshikimate <=> Chorismate. 5-O-(1-Carboxyvinyl)-3-phosphoshikimate <=> Chorismate + Orthophosphate (R01714, EC 4.2.3.5). Catalysed by chorismate synthase: aroC (ACN6A1_18815).
- 2-Aminomuconate semialdehyde <=> 2-Aminomuconate. 2-Aminomuconate semialdehyde + NAD+ + H2O <=> 2-Aminomuconate + H+ + NADH (R03889, EC 1.2.1.32). Catalysed by aminomuconate-semialdehyde/2-hydroxymuconate-6-semialdehyde dehydrogenase: ACN6A1_32090.
- 5,10-Methylenetetrahydrofolate <=> 5-Methyltetrahydrofolate. 5-Methyltetrahydrofolate + NAD+ <=> 5,10-Methylenetetrahydrofolate + NADH + H+ (R07168, EC 1.5.1.54). Catalysed by methylenetetrahydrofolate reductase (NADH): metF (ACN6A1_21225).
- (R)-5-Diphosphomevalonate <=> Isopentenyl diphosphate. ATP + (R)-5-Diphosphomevalonate <=> ADP + Orthophosphate + Isopentenyl diphosphate + CO2 (R01121, EC 4.1.1.33). Catalysed by diphosphomevalonate decarboxylase: mvaD (ACN6A1_11610).
- IMP <=> Inosine. IMP + H2O <=> Inosine + Orthophosphate (R01126, EC 3.1.3.5). Catalysed by 5'/3'-nucleotidase: surE.
- AMP <=> Adenosine. AMP + H2O <=> Adenosine + Orthophosphate (R00183, EC 3.1.3.5). Catalysed by 5'/3'-nucleotidase: surE.
- Inosine <=> Hypoxanthine. Inosine + Orthophosphate <=> Hypoxanthine + alpha-D-Ribose 1-phosphate (R01863, EC 2.4.2.1). Catalysed by purine-nucleoside phosphorylase: deoD.
- Thiamin monophosphate <=> Thiamine. Thiamin monophosphate + H2O <=> Thiamine + Orthophosphate (R02135, EC 3.1.3.100). Catalysed by ribosome biogenesis GTPase / thiamine phosphate phosphatase: rsgA (ACN6A1_25030).
- 2-trans,6-trans-Farnesal <=> Farnesoic acid. 2-trans,6-trans-Farnesal + NAD+ + H2O <=> Farnesoic acid + NADH + H+ (R08146, EC 1.2.1.3). Catalysed by aldehyde dehydrogenase (NAD+): ACN6A1_01715, ACN6A1_33585, ACN6A1_33590.
- N-Carbamoyl-L-aspartate <=> (S)-Dihydroorotate. (S)-Dihydroorotate + H2O <=> N-Carbamoyl-L-aspartate (R01993, EC 3.5.2.3). Catalysed by dihydroorotase: ACN6A1_18865.
- Orotate + 5-Phospho-alpha-D-ribose 1-diphosphate <=> Orotidine 5'-phosphate. Orotidine 5'-phosphate + Diphosphate <=> Orotate + 5-Phospho-alpha-D-ribose 1-diphosphate (R01870, EC 2.4.2.10). Catalysed by orotate phosphoribosyltransferase: pyrE (ACN6A1_13470).
- Orotidine 5'-phosphate <=> UMP. Orotidine 5'-phosphate <=> UMP + CO2 (R00965, EC 4.1.1.23). Catalysed by orotidine-5'-phosphate decarboxylase: pyrF (ACN6A1_07340).
- L-Threonine <=> 2-Oxobutanoate. L-Threonine <=> 2-Oxobutanoate + Ammonia (R00996, EC 4.3.1.19). Catalysed by threonine dehydratase: ilvA (ACN6A1_07505).
- L-Cystathionine <=> L-Cysteine. L-Cystathionine + H2O <=> L-Cysteine + Ammonia + 2-Oxobutanoate (R01001, EC 4.4.1.1). Catalysed by cystathionine gamma-lyase: ACN6A1_26000; cystathionine gamma-lyase / homocysteine desulfhydrase: ACN6A1_31845.
- 7,8-Dihydroneopterin 3'-triphosphate <=> 6-Pyruvoyltetrahydropterin. 7,8-Dihydroneopterin 3'-triphosphate <=> 6-Pyruvoyltetrahydropterin + Triphosphate (R04286, EC 4.2.3.12). Catalysed by 6-pyruvoyltetrahydropterin/6-carboxytetrahydropterin synthase: queD.
- Indoleglycerol phosphate <=> L-Tryptophan. L-Serine + Indoleglycerol phosphate <=> L-Tryptophan + D-Glyceraldehyde 3-phosphate + H2O (R02722, EC 4.2.1.20). Catalysed by tryptophan synthase alpha chain: trpA.
- (2R)-3-Sulfolactate <=> 3-Sulfopyruvate. (2R)-3-Sulfolactate + NAD+ <=> 3-Sulfopyruvate + NADH + H+ (R07136, EC 1.1.1.37). Catalysed by malate dehydrogenase: mdh.
- LysW-gamma-L-alpha-aminoadipyl 6-phosphate <=> LysW-gamma-L-alpha-aminoadipate 6-semialdehyde. LysW-gamma-L-alpha-aminoadipyl 6-phosphate + NADPH + H+ <=> LysW-gamma-L-alpha-aminoadipate 6-semialdehyde + NADP+ + Orthophosphate (R09777, EC 1.2.1.103). Catalysed by [amino group carrier protein]-6-phospho-L-2-aminoadipate/5-phospho-L-glutamate reductase: argC (ACN6A1_11125).
- D-glycero-beta-D-manno-Heptose 1-phosphate <=> ADP-D-glycero-beta-D-manno-heptose. ATP + D-glycero-beta-D-manno-Heptose 1-phosphate <=> Diphosphate + ADP-D-glycero-beta-D-manno-heptose (R05644, EC 2.7.7.70). Catalysed by D-glycero-beta-D-manno-heptose 1-phosphate adenylyltransferase: ACN6A1_13080.
- L-Tyrosine <=> 3-(4-Hydroxyphenyl)pyruvate. L-Tyrosine + 2-Oxoglutarate <=> 3-(4-Hydroxyphenyl)pyruvate + L-Glutamate (R00734, EC 2.6.1.1). Catalysed by aspartate aminotransferase: ACN6A1_34035.
- Homogentisate <=> 4-Maleylacetoacetate. Homogentisate + Oxygen <=> 4-Maleylacetoacetate (R02519, EC 1.13.11.5). Catalysed by homogentisate 1,2-dioxygenase: hmgA (ACN6A1_22485).
- 4-Maleylacetoacetate <=> 4-Fumarylacetoacetate (R03181, EC 5.2.1.2). Catalysed by maleylacetoacetate isomerase: maiA (ACN6A1_04925).
- Iminoaspartate <=> Quinolinate. Quinolinate + 2 H2O + Orthophosphate <=> Iminoaspartate + Glycerone phosphate (R04292, EC 2.5.1.72). Catalysed by quinolinate synthase: nadA (ACN6A1_23410).
- O-Phospho-L-homoserine <=> L-Threonine. O-Phospho-L-homoserine + H2O <=> L-Threonine + Orthophosphate (R01466, EC 4.2.3.1). Catalysed by threonine synthase: thrC (ACN6A1_19370).
- Pantothenate <=> D-4'-Phosphopantothenate. ATP + Pantothenate <=> ADP + D-4'-Phosphopantothenate (R03018, EC 2.7.1.33). Catalysed by type I pantothenate kinase: coaA (ACN6A1_24780).
- LysW-L-glutamyl 5-phosphate <=> LysW-L-glutamate 5-semialdehyde. LysW-L-glutamyl 5-phosphate + NADPH + H+ <=> LysW-L-glutamate 5-semialdehyde + NADP+ + Orthophosphate (R10931, EC 1.2.1.106). Catalysed by [amino group carrier protein]-6-phospho-L-2-aminoadipate/5-phospho-L-glutamate reductase: argC.
- N2-Succinyl-L-arginine <=> N2-Succinyl-L-ornithine. N2-Succinyl-L-arginine + 2 H2O <=> N2-Succinyl-L-ornithine + CO2 + 2 Ammonia (R04189, EC 3.5.3.23). Catalysed by succinylarginine dihydrolase: astB (ACN6A1_31415).
- L-Serine <=> Pyruvate. L-Serine <=> Pyruvate + Ammonia (R00220, EC 4.3.1.19). Catalysed by threonine dehydratase: ilvA.
- 3-Aminopropanal <=> beta-Alanine. 3-Aminopropanal + NAD+ + H2O <=> beta-Alanine + NADH + H+ (R00904, EC 1.2.1.3). Catalysed by aldehyde dehydrogenase (NAD+): ACN6A1_01715, ACN6A1_33585, ACN6A1_33590.
- 8-Amino-7-(carboxyamino)nonanoate <=> Dethiobiotin. 8-Amino-7-(carboxyamino)nonanoate + ATP <=> Dethiobiotin + ADP + Orthophosphate (R12934, EC 6.3.3.3). Catalysed by dethiobiotin synthetase: bioD.
- L-Histidine <=> Hercynine. L-Histidine + 3 S-Adenosyl-L-methionine + H+ <=> Hercynine + 3 S-Adenosyl-L-homocysteine (R01169, EC 2.1.1.44). Catalysed by L-histidine Nalpha-methyltransferase: egtD (ACN6A1_36800).
- gamma-L-Glutamyl-L-cysteine + Hercynine <=> gamma-L-Glutamyl-S-(hercyn-2-yl)-L-cysteine S-oxide. Hercynine + gamma-L-Glutamyl-L-cysteine + Oxygen <=> gamma-L-Glutamyl-S-(hercyn-2-yl)-L-cysteine S-oxide + H2O (R11013, EC 1.14.99.50). Catalysed by gamma-glutamyl hercynylcysteine S-oxide synthase: egtB (ACN6A1_36805).
- GDP-mannose <=> GDP-4-dehydro-6-deoxy-D-mannose. GDP-mannose <=> GDP-4-dehydro-6-deoxy-D-mannose + H2O (R00888, EC 4.2.1.47). Catalysed by GDPmannose 4,6-dehydratase: gmd (ACN6A1_10080).
- N4-Acetylaminobutanal <=> 4-Acetamidobutanoate. N4-Acetylaminobutanal + NAD+ + H2O <=> 4-Acetamidobutanoate + NADH + H+ (R05050, EC 1.2.1.3). Catalysed by aldehyde dehydrogenase (NAD+): ACN6A1_01715, ACN6A1_33585, ACN6A1_33590.
- L-Glutamate <=> L-Glutamyl 5-phosphate. ATP + L-Glutamate <=> ADP + L-Glutamyl 5-phosphate (R00239, EC 2.7.2.11). Catalysed by glutamate 5-kinase: proB (ACN6A1_30135).
- UDP-alpha-D-galactose <=> UDP-glucose. UDP-glucose <=> UDP-alpha-D-galactose (R00291, EC 5.1.3.2). Catalysed by UDP-glucose 4-epimerase: ACN6A1_16515, ACN6A1_18885.
- dTDP-4-oxo-6-deoxy-D-glucose <=> dTDP-4-dehydro-beta-L-rhamnose (R06514, EC 5.1.3.13). Catalysed by dTDP-4-dehydrorhamnose 3,5-epimerase: rfbC (ACN6A1_13580).
- cis-4-Hydroxy-D-proline <=> 1-Pyrroline-4-hydroxy-2-carboxylate. cis-4-Hydroxy-D-proline + Acceptor <=> 1-Pyrroline-4-hydroxy-2-carboxylate + Reduced acceptor (R11428, EC 1.5.99.-). Catalysed by D-hydroxyproline dehydrogenase subunit alpha: ACN6A1_05640.
- 2,5-Dioxopentanoate <=> 2-Oxoglutarate. 2,5-Dioxopentanoate + NADP+ + H2O <=> 2-Oxoglutarate + NADPH + H+ (R00264, EC 1.2.1.3). Catalysed by aldehyde dehydrogenase (NAD+): ACN6A1_01715, ACN6A1_33585, ACN6A1_33590.
- L-Ornithine <=> L-Glutamate 5-semialdehyde. L-Ornithine + 2-Oxoglutarate <=> L-Glutamate 5-semialdehyde + L-Glutamate (R00667, EC 2.6.1.13). Catalysed by ornithine--oxo-acid transaminase: rocD (ACN6A1_37200).
- Prephenate <=> Phenylpyruvate. Prephenate <=> Phenylpyruvate + H2O + CO2 (R01373, EC 4.2.1.51). Catalysed by prephenate dehydratase: pheA (ACN6A1_20275).
- Phenylpyruvate <=> L-Phenylalanine. L-Phenylalanine + 2-Oxoglutarate <=> Phenylpyruvate + L-Glutamate (R00694, EC 2.6.1.1). Catalysed by aspartate aminotransferase: ACN6A1_34035.
- Phosphatidylserine <=> Phosphatidylethanolamine. Phosphatidylserine <=> Phosphatidylethanolamine + CO2 (R02055, EC 4.1.1.65). Catalysed by phosphatidylserine decarboxylase: asd (ACN6A1_17910).
- L-Arogenate <=> L-Phenylalanine. L-Arogenate <=> L-Phenylalanine + H2O + CO2 (R00691, EC 4.2.1.51). Catalysed by prephenate dehydratase: pheA.
- gamma-L-Glutamyl-L-cysteine <=> Glutathione. ATP + gamma-L-Glutamyl-L-cysteine + Glycine <=> ADP + Orthophosphate + Glutathione (R00497, EC 6.3.2.3). Catalysed by glutathione synthase: gshB (ACN6A1_36575).
- Nitrite <=> Ammonia. Ammonia + 2 H2O + 6 Ferricytochrome c <=> Nitrite + 6 Ferrocytochrome c + 6 H+ (R05712, EC 1.7.2.2). Catalysed by cytochrome c nitrite reductase small subunit: nrfH (ACN6A1_25340).
- D-Glucose 1-phosphate <=> D-Glucose 6-phosphate (R08639, EC 5.4.2.2). Catalysed by phosphoglucomutase: pgm.
- UDP-N-acetyl-alpha-D-glucosamine <=> UDP-N-acetyl-D-mannosamine (R00420, EC 5.1.3.14). Catalysed by UDP-N-acetylglucosamine 2-epimerase (non-hydrolysing): wecB (ACN6A1_31190).
- Hexadecanoic acid <=> Palmitoyl-CoA. ATP + Hexadecanoic acid + CoA <=> AMP + Palmitoyl-CoA + Diphosphate (R01280, EC 6.2.1.3). Catalysed by long-chain-fatty-acid---CoA ligase: ACN6A1_23745.
- Ubiquinone + NADH + H+ => Ubiquinol + NAD+. Ubiquinone + NADH + H+ + 4 H+ <=> Ubiquinol + NAD+ + 4 H+ (R11945, EC 7.1.1.2). Catalysed by NADH-quinone oxidoreductase subunit B: ACN6A1_22755; NADH-quinone oxidoreductase subunit D: nuoD (ACN6A1_22775); NADH-quinone oxidoreductase subunit E: nuoE (ACN6A1_31270); NADH-quinone oxidoreductase subunit F: nuoF (ACN6A1_31275); NADH-quinone oxidoreductase subunit G: ACN6A1_22780; NADH-quinone oxidoreductase subunit K: nuoK (ACN6A1_31285); NADH-quinone oxidoreductase subunit L: nuoL (ACN6A1_31290); NADH-quinone oxidoreductase subunit N: ACN6A1_31300.
- 2-Oxoadipate <=> Glutaryl-CoA. 2-Oxoadipate + CoA + NAD+ <=> Glutaryl-CoA + CO2 + NADH + H+ (R01933, EC 1.2.1.-). Catalysed by dihydrolipoyl dehydrogenase: lpdA; 2-oxoglutarate dehydrogenase E2 component (dihydrolipoamide succinyltransferase): odhB.
- Malonyl-[acyl-carrier protein] + Hexadecanoyl-[acp] <=> 3-Oxostearoyl-[acp]. Hexadecanoyl-[acp] + Malonyl-[acyl-carrier protein] <=> 3-Oxostearoyl-[acp] + Acyl-carrier protein + CO2 (R07762, EC 2.3.1.179, 2.3.1.41). Catalysed by 3-oxoacyl-[acyl-carrier-protein] synthase I: ACN6A1_27930; 3-oxoacyl-[acyl-carrier-protein] synthase II: fabF.
- Retinol <=> Retinal. Retinol + NAD+ <=> Retinal + NADH + H+ (R02124, EC 1.1.1.1). Catalysed by S-(hydroxymethyl)glutathione dehydrogenase / alcohol dehydrogenase: ACN6A1_01195.
- CoA <=> Acyl-carrier protein. CoA + Apo-[acyl-carrier protein] <=> Adenosine 3',5'-bisphosphate + Acyl-carrier protein (R01625, EC 2.7.8.7, 2.7.8.-). Catalysed by holo-[acyl-carrier protein] synthase: acpS (ACN6A1_14795); 4'-phosphopantetheinyl transferase: ACN6A1_18995.
- Pantetheine 4'-phosphate <=> Dephospho-CoA. Dephospho-CoA + H2O <=> Pantetheine 4'-phosphate + AMP (R03036, EC 3.6.1.9). Catalysed by nucleoside triphosphate diphosphatase: mazG (ACN6A1_12900).
- Acetoacetyl-CoA <=> Acetoacetate. Succinyl-CoA + Acetoacetate <=> Succinate + Acetoacetyl-CoA (R00410, EC 2.8.3.5). Catalysed by 3-oxoacid CoA-transferase subunit A: ACN6A1_17580.
- L-Glutamate <=> L-Glutamine. L-Glutamine + H2O <=> L-Glutamate + Ammonia (R00256, EC 6.3.5.5). Catalysed by carbamoyl-phosphate synthase large subunit: carB; carbamoyl-phosphate synthase small subunit: carA.
- L-Glutamate <=> D-Glutamate (R00260, EC 5.1.1.3). Catalysed by glutamate racemase: murI (ACN6A1_08110).
- 2-Oxoglutarate <=> L-Glutamate. L-Glutamate + NAD+ + H2O <=> 2-Oxoglutarate + Ammonia + NADH + H+ (R00243, EC 1.4.1.3). Catalysed by glutamate dehydrogenase (NAD(P)+): ACN6A1_14905.
- (4R)-4-Hydroxy-2-oxoglutarate <=> L-erythro-4-Hydroxyglutamate. L-erythro-4-Hydroxyglutamate + 2-Oxoglutarate <=> (4R)-4-Hydroxy-2-oxoglutarate + L-Glutamate (R05052, EC 2.6.1.1). Catalysed by aspartate aminotransferase: ACN6A1_34035.
- Glycine <=> L-2-Amino-3-oxobutanoic acid. Acetyl-CoA + Glycine <=> CoA + L-2-Amino-3-oxobutanoic acid (R00371, EC 2.3.1.29). Catalysed by glycine C-acetyltransferase: ACN6A1_32480.
- Glycine <=> L-Threonine. L-Threonine <=> Glycine + Acetaldehyde (R00751, EC 4.1.2.48). Catalysed by threonine aldolase: ltaE (ACN6A1_29760).
- Acetate <=> Acetyl-CoA. Acetyl-CoA + H2O <=> CoA + Acetate (R00227, EC 3.1.2.1). Catalysed by acetyl-CoA hydrolase: ACN6A1_24970.
- Acetaldehyde <=> Acetate. Acetaldehyde + NAD+ + H2O <=> Acetate + NADH + H+ (R00710, EC 1.2.1.3). Catalysed by aldehyde dehydrogenase (NAD+): ACN6A1_01715, ACN6A1_33585, ACN6A1_33590.
- Acetaldehyde <=> Acetate. Acetaldehyde + NADP+ + H2O <=> Acetate + NADPH + H+ (R00711, EC 1.2.1.-). Catalysed by aldehyde dehydrogenase: adh (ACN6A1_11500).
- Pyruvate <=> Acetyl-CoA. Pyruvate + CoA + NAD+ <=> Acetyl-CoA + CO2 + NADH + H+ (R00209, EC 1.2.1.104). Catalysed by pyruvate dehydrogenase E1 component subunit alpha: pdhA (ACN6A1_23095); dihydrolipoyl dehydrogenase: lpdA.
- Pyruvate <=> L-Cysteine. L-Cysteine + H2O <=> Hydrogen sulfide + Pyruvate + Ammonia (R00782, EC 4.4.1.1). Catalysed by cystathionine gamma-lyase: ACN6A1_26000; cystathionine gamma-lyase / homocysteine desulfhydrase: ACN6A1_31845.
- L-Cystine <=> Thiocysteine. L-Cystine + H2O <=> Pyruvate + Ammonia + Thiocysteine (R02408, EC 4.4.1.1). Catalysed by cystathionine gamma-lyase: ACN6A1_26000; cystathionine gamma-lyase / homocysteine desulfhydrase: ACN6A1_31845.
- L-Cysteate <=> 3-Sulfopyruvate. L-Cysteate + 2-Oxoglutarate <=> 3-Sulfopyruvate + L-Glutamate (R02433, EC 2.6.1.1). Catalysed by aspartate aminotransferase: ACN6A1_34035.
- 3-Sulfinylpyruvate <=> 3-Sulfino-L-alanine. 3-Sulfino-L-alanine + 2-Oxoglutarate <=> 3-Sulfinylpyruvate + L-Glutamate (R02619, EC 2.6.1.1). Catalysed by aspartate aminotransferase: ACN6A1_34035.
- Mercaptopyruvate <=> L-Cysteine. L-Cysteine + 2-Oxoglutarate <=> Mercaptopyruvate + Glutamate (R00896, EC 2.6.1.1). Catalysed by aspartate aminotransferase: ACN6A1_34035.
- Phosphoenolpyruvate <=> Pyruvate. Nucleoside triphosphate + Pyruvate <=> NDP + Phosphoenolpyruvate (R02320, EC 2.7.1.40). Catalysed by pyruvate kinase: pyk.
- 2-Oxoglutarate <=> Succinyl-CoA. 2-Oxoglutarate + CoA + NAD+ <=> Succinyl-CoA + CO2 + NADH + H+ (R08549, EC 1.2.1.105). Catalysed by dihydrolipoyl dehydrogenase: lpdA; 2-oxoglutarate dehydrogenase E2 component (dihydrolipoamide succinyltransferase): odhB.
- trans,trans-Farnesyl diphosphate <=> (1E,4S,5E,7R)-Germacra-1(10),5-dien-11-ol. trans,trans-Farnesyl diphosphate + H2O <=> (1E,4S,5E,7R)-Germacra-1(10),5-dien-11-ol + Diphosphate (R07647, EC 4.2.3.22). Catalysed by germacradienol/geosmin synthase: ACN6A1_05985.
- 4-Hydroxybutanoic acid <=> Succinate semialdehyde. 4-Hydroxybutanoic acid + NAD+ <=> Succinate semialdehyde + NADH + H+ (R01644, EC 1.1.1.61). Catalysed by 4-hydroxybutyrate dehydrogenase: ACN6A1_08730.
- (S)-Methylmalonate semialdehyde <=> Methylmalonate. (S)-Methylmalonate semialdehyde + NAD+ + H2O <=> Methylmalonate + NADH + H+ (R03869, EC 1.2.1.3). Catalysed by aldehyde dehydrogenase (NAD+): ACN6A1_01715, ACN6A1_33585, ACN6A1_33590.
- Itaconate <=> Itaconyl-CoA. ATP + Itaconate + CoA <=> ADP + Orthophosphate + Itaconyl-CoA (R02404, EC 6.2.1.5). Catalysed by succinyl-CoA synthetase alpha subunit: sucD; succinyl-CoA synthetase beta subunit: sucC.
- GTP <=> GMP. GTP + H2O <=> GMP + Diphosphate (R00426, EC 3.6.1.9). Catalysed by nucleoside triphosphate diphosphatase: mazG.
- GDP <=> GTP. GTP + Pyruvate <=> GDP + Phosphoenolpyruvate (R00430, EC 2.7.1.40). Catalysed by pyruvate kinase: pyk.
- Guanine <=> GMP. GMP + Diphosphate <=> Guanine + 5-Phospho-alpha-D-ribose 1-diphosphate (R01229, EC 2.4.2.8). Catalysed by hypoxanthine phosphoribosyltransferase: hpt (ACN6A1_11315).
- Xanthine <=> Xanthosine 5'-phosphate. Xanthosine 5'-phosphate + Diphosphate <=> Xanthine + 5-Phospho-alpha-D-ribose 1-diphosphate (R02142, EC 2.4.2.8). Catalysed by hypoxanthine phosphoribosyltransferase: hpt.
- Xanthosine 5'-phosphate <=> Xanthosine. Xanthosine 5'-phosphate + H2O <=> Xanthosine + Orthophosphate (R02719, EC 3.1.3.5). Catalysed by 5'/3'-nucleotidase: surE.
- Xanthosine <=> Xanthine. Xanthosine + Orthophosphate <=> Xanthine + alpha-D-Ribose 1-phosphate (R02297, EC 2.4.2.1). Catalysed by purine-nucleoside phosphorylase: deoD.
- dGTP <=> dGMP. dGTP + H2O <=> dGMP + Diphosphate (R01855, EC 3.6.1.-). Catalysed by XTP/dITP diphosphohydrolase: rdgB (ACN6A1_26150).
- Deoxyguanosine <=> dGMP. dGMP + H2O <=> Deoxyguanosine + Orthophosphate (R01968, EC 3.1.3.5). Catalysed by 5'/3'-nucleotidase: surE.
- Deoxyguanosine <=> Guanine. Deoxyguanosine + Orthophosphate <=> Guanine + 2-Deoxy-D-ribose 1-phosphate (R01969, EC 2.4.2.1). Catalysed by purine-nucleoside phosphorylase: deoD.
- Tetrahydrofolate <=> 10-Formyltetrahydrofolate. L-Methionyl-tRNA + 10-Formyltetrahydrofolate <=> Tetrahydrofolate + N-Formylmethionyl-tRNA (R03940, EC 2.1.2.9). Catalysed by methionyl-tRNA formyltransferase: fmt (ACN6A1_29920).
- Tetrahydrofolate <=> 5,10-Methenyltetrahydrofolate. 5'-Phosphoribosylglycinamide + 5,10-Methenyltetrahydrofolate + H2O <=> 5'-Phosphoribosyl-N-formylglycinamide + Tetrahydrofolate (R04326, EC 2.1.2.2). Catalysed by phosphoribosylglycinamide formyltransferase 1: purN.
- Adenosine <=> Adenine. Adenosine + Orthophosphate <=> Adenine + alpha-D-Ribose 1-phosphate (R01561, EC 2.4.2.1). Catalysed by purine-nucleoside phosphorylase: deoD.
- ATP <=> AMP. ATP + H2O <=> AMP + Diphosphate (R00087, EC 3.6.1.9). Catalysed by nucleoside triphosphate diphosphatase: mazG.
- dATP <=> dADP. dATP + Pyruvate <=> dADP + Phosphoenolpyruvate (R01138, EC 2.7.1.40). Catalysed by pyruvate kinase: pyk.
- dAMP <=> Deoxyadenosine. dAMP + H2O <=> Deoxyadenosine + Orthophosphate (R02088, EC 3.1.3.5). Catalysed by 5'/3'-nucleotidase: surE.
- Deoxyadenosine <=> Adenine. Deoxyadenosine + Orthophosphate <=> Adenine + 2-Deoxy-D-ribose 1-phosphate (R02557, EC 2.4.2.1). Catalysed by purine-nucleoside phosphorylase: deoD.
- dAMP <=> Deoxyadenosine. ATP + Deoxyadenosine <=> ADP + dAMP (R02089, EC 2.7.1.76). Catalysed by deoxyadenosine/deoxycytidine kinase: ACN6A1_23465.
- Hypoxanthine <=> Deoxyinosine. Deoxyinosine + Orthophosphate <=> Hypoxanthine + 2-Deoxy-D-ribose 1-phosphate (R02748, EC 2.4.2.1). Catalysed by purine-nucleoside phosphorylase: deoD.
- IMP <=> Hypoxanthine. IMP + Diphosphate <=> Hypoxanthine + 5-Phospho-alpha-D-ribose 1-diphosphate (R01132, EC 2.4.2.8). Catalysed by hypoxanthine phosphoribosyltransferase: hpt.
- Dimethylallyl diphosphate <=> tRNA containing 6-isopentenyladenosine. Dimethylallyl diphosphate + tRNA adenine <=> Diphosphate + tRNA containing 6-isopentenyladenosine (R01122, EC 2.5.1.75). Catalysed by tRNA dimethylallyltransferase: miaA (ACN6A1_17870).
- D-Mannose <=> D-Mannose 6-phosphate. Protein N(pi)-phospho-L-histidine + D-Mannose <=> Protein histidine + D-Mannose 6-phosphate (R02630, EC 2.7.1.191). Catalysed by mannose PTS system EIIA component: ACN6A1_03945.
- CTP <=> CMP. CTP + H2O <=> CMP + Diphosphate (R00515, EC 3.6.1.9). Catalysed by nucleoside triphosphate diphosphatase: mazG.
- CMP <=> Cytidine. CMP + H2O <=> Cytidine + Orthophosphate (R00511, EC 3.1.3.5). Catalysed by 5'/3'-nucleotidase: surE.
- Cytidine <=> Uridine. Cytidine + H2O <=> Uridine + Ammonia (R01878, EC 3.5.4.5). Catalysed by cytidine deaminase: ACN6A1_08355.
- CMP <=> Cytidine. ATP + Cytidine <=> ADP + CMP (R00513, EC 2.7.1.48). Catalysed by uridine kinase: udk (ACN6A1_15760).

This pathway is Metabolic pathways - Myxococcus virescens.
KEGG pathway mvh01100
